Metabolic pathways - Fructilactobacillus hinvesii (part 3 of 3)
KEGG pathway fhin01100
Organism: Fructilactobacillus hinvesii (Prokaryotes > Bacteria > Bacilli > Fructilactobacillus)
Derived from the reference map by orthology, which does not show that the pathway is active here.

Further reactions:
  Dihydrofolate <=> Folate. Dihydrofolate + NADP+ <=> Folate + NADPH + H+ (R02236, EC 1.5.1.3). Catalysed by dihydrofolate reductase: M3M39_04665.
  AMP <=> Adenine. AMP + Diphosphate <=> Adenine + 5-Phospho-alpha-D-ribose 1-diphosphate (R00190, EC 2.4.2.7). Catalysed by adenine phosphoribosyltransferase: M3M39_04095.
  dATP <=> dADP. dATP + Pyruvate <=> dADP + Phosphoenolpyruvate (R01138, EC 2.7.1.40). Catalysed by pyruvate kinase: pyk.
  dADP <=> dAMP. ATP + dAMP <=> ADP + dADP (R01547, EC 2.7.4.3). Catalysed by adenylate kinase: M3M39_03095.
  Deoxyadenosine <=> Deoxyinosine. Deoxyadenosine + H2O <=> Deoxyinosine + Ammonia (R02556, EC 3.5.4.4). Catalysed by adenosine deaminase: add.
  1-(5'-Phosphoribosyl)-5-amino-4-imidazolecarboxamide <=> 5-Amino-4-imidazolecarboxyamide. 1-(5'-Phosphoribosyl)-5-amino-4-imidazolecarboxamide + Diphosphate <=> 5-Amino-4-imidazolecarboxyamide + 5-Phospho-alpha-D-ribose 1-diphosphate (R04378, EC 2.4.2.7). Catalysed by adenine phosphoribosyltransferase: M3M39_04095.
  IMP <=> Hypoxanthine. IMP + Diphosphate <=> Hypoxanthine + 5-Phospho-alpha-D-ribose 1-diphosphate (R01132, EC 2.4.2.8). Catalysed by hypoxanthine phosphoribosyltransferase: hpt.
  IMP <=> GMP. IMP + Ammonia + NADP+ <=> GMP + NADPH + H+ (R01134, EC 1.7.1.7). Catalysed by GMP reductase: M3M39_01225.
  Dimethylallyl diphosphate <=> tRNA containing 6-isopentenyladenosine. Dimethylallyl diphosphate + tRNA adenine <=> Diphosphate + tRNA containing 6-isopentenyladenosine (R01122, EC 2.5.1.75). Catalysed by tRNA dimethylallyltransferase: miaA (M3M39_05450).
  D-Fructose <=> D-Fructose 6-phosphate. ATP + D-Fructose <=> ADP + D-Fructose 6-phosphate (R00760, EC 2.7.1.4). Catalysed by fructokinase: M3M39_06485.
  D-Fructose 1-phosphate <=> Glycerone phosphate. D-Fructose 1-phosphate <=> Glycerone phosphate + D-Glyceraldehyde (R02568, EC 4.1.2.13). Catalysed by fructose-bisphosphate aldolase, class II: M3M39_01045.
  beta-D-Glucose <=> beta-D-Glucose 6-phosphate. ATP + beta-D-Glucose <=> ADP + beta-D-Glucose 6-phosphate (R01600, EC 2.7.1.2). Catalysed by glucokinase: M3M39_05465.
  Uracil <=> Cytosine. Cytosine + H2O <=> Uracil + Ammonia (R00974, EC 3.5.4.1). Catalysed by cytosine/creatinine deaminase: codA (M3M39_00420).
  CMP <=> Cytidine. ATP + Cytidine <=> ADP + CMP (R00513, EC 2.7.1.48). Catalysed by uridine kinase: udk (M3M39_05500).
  CMP <=> Cytidine. UTP + Cytidine <=> UDP + CMP (R00516). Catalysed by uridine kinase: udk.
  CMP <=> Cytidine. GTP + Cytidine <=> GDP + CMP (R00517, EC 2.7.1.48). Catalysed by uridine kinase: udk.
  CMP <=> Cytidine. dATP + Cytidine <=> dADP + CMP (R01548). Catalysed by uridine kinase: udk.
  CMP <=> Cytidine. dGTP + Cytidine <=> dGDP + CMP (R02091). Catalysed by uridine kinase: udk.
  CMP <=> Cytidine. dCTP + Cytidine <=> dCDP + CMP (R02371). Catalysed by uridine kinase: udk.
  CMP <=> Cytidine. dUTP + Cytidine <=> dUDP + CMP (R02372). Catalysed by uridine kinase: udk.
  CDP <=> CMP. ATP + CMP <=> ADP + CDP (R00512, EC 2.7.4.25). Catalysed by CMP/dCMP kinase: cmk (M3M39_04625).
  dUDP <=> dUMP. ATP + dUMP <=> ADP + dUDP (R02098, EC 2.7.4.9). Catalysed by dTMP kinase: tmk.
  dUMP <=> dCMP. dCMP + H2O <=> dUMP + Ammonia (R01663, EC 3.5.4.12). Catalysed by dCMP deaminase: M3M39_04000.
  L-Serine <=> 5,10-Methylenetetrahydromethanopterin. L-Serine + 5,6,7,8-Tetrahydromethanopterin <=> 5,10-Methylenetetrahydromethanopterin + Glycine + H2O (R09099, EC 2.1.2.1). Catalysed by glycine hydroxymethyltransferase: M3M39_02545, M3M39_06290.
  Hydroxyproline <=> L-1-Pyrroline-3-hydroxy-5-carboxylate. Hydroxyproline + NAD+ <=> L-1-Pyrroline-3-hydroxy-5-carboxylate + NADH + H+ (R03291, EC 1.5.1.2). Catalysed by pyrroline-5-carboxylate reductase: proC.
  Hydroxyproline <=> L-1-Pyrroline-3-hydroxy-5-carboxylate. Hydroxyproline + NADP+ <=> L-1-Pyrroline-3-hydroxy-5-carboxylate + NADPH + H+ (R03293, EC 1.5.1.2). Catalysed by pyrroline-5-carboxylate reductase: proC.
  alpha-D-Ribose 1-phosphate <=> D-Ribose 5-phosphate (R01057, EC 5.4.2.2). Catalysed by phosphoglucomutase: M3M39_00540.
  UMP <=> Uracil. UMP + Diphosphate <=> Uracil + 5-Phospho-alpha-D-ribose 1-diphosphate (R00966, EC 2.4.2.9). Catalysed by uracil phosphoribosyltransferase: upp (M3M39_06285); pyrimidine operon attenuation protein / uracil phosphoribosyltransferase: pyrR (M3M39_05135).
  UMP <=> Uridine. UTP + Uridine <=> UDP + UMP (R00967). Catalysed by uridine kinase: udk.
  UMP <=> Uridine. GTP + Uridine <=> GDP + UMP (R00968, EC 2.7.1.48). Catalysed by uridine kinase: udk.
  UMP <=> Uridine. ITP + Uridine <=> IDP + UMP (R00970). Catalysed by uridine kinase: udk.
  UMP <=> Uridine. dGTP + Uridine <=> dGDP + UMP (R01880). Catalysed by uridine kinase: udk.
  UMP <=> Uridine. dTTP + Uridine <=> dTDP + UMP (R02097). Catalysed by uridine kinase: udk.
  UMP <=> Uridine. dCTP + Uridine <=> dCDP + UMP (R02327). Catalysed by uridine kinase: udk.
  UMP <=> Uridine. dUTP + Uridine <=> dUDP + UMP (R02332). Catalysed by uridine kinase: udk.
  Thiamin diphosphate <=> Thiamin monophosphate. Thiamin diphosphate + H2O <=> Thiamin monophosphate + Orthophosphate (R00615, EC 3.6.1.-). Catalysed by ribosome biogenesis GTPase / thiamine phosphate phosphatase: rsgA.
  Thiamin diphosphate <=> Thiamin triphosphate. Thiamin diphosphate + ADP <=> Thiamin triphosphate + AMP (R11319, EC 2.7.4.3). Catalysed by adenylate kinase: M3M39_03095.
  Menaquinone <=> Menaquinol. Menaquinone + H+ + NADH <=> Menaquinol + NAD+ (R02964, EC 1.6.5.2). Catalysed by NAD(P)H dehydrogenase (quinone): M3M39_00605.
  Links Ubiquinol and Ubiquinone. 2 Ubiquinol + Oxygen + 4 H+ <=> 2 Ubiquinone + 2 H2O + 4 H+ (R11325, EC 7.1.1.7). Catalysed by cytochrome bd ubiquinol oxidase subunit I: M3M39_01950; cytochrome bd ubiquinol oxidase subunit II: cydB (M3M39_01955).
  L-Homocysteine <=> L-Methionine. S-Methyl-L-methionine + L-Homocysteine <=> 2 L-Methionine (R11063, EC 2.1.1.10). Catalysed by homocysteine S-methyltransferase: mmuM (M3M39_06995).
  meso-2,6-Diaminoheptanedioate <=> UDP-N-acetylmuramoyl-L-alanyl-gamma-D-glutamyl-meso-2,6-diaminopimelate. ATP + UDP-N-acetylmuramoyl-L-alanyl-D-glutamate + meso-2,6-Diaminoheptanedioate <=> ADP + Orthophosphate + UDP-N-acetylmuramoyl-L-alanyl-gamma-D-glutamyl-meso-2,6-diaminopimelate (R02788, EC 6.3.2.13). Catalysed by UDP-N-acetylmuramoyl-L-alanyl-D-glutamate--2,6-diaminopimelate ligase: M3M39_05740.
  UDP-N-acetylmuramoyl-L-alanyl-gamma-D-glutamyl-meso-2,6-diaminopimelate <=> UDP-N-acetylmuramoyl-L-alanyl-D-glutamyl-6-carboxy-L-lysyl-D-alanyl-D-alanine. ATP + UDP-N-acetylmuramoyl-L-alanyl-gamma-D-glutamyl-meso-2,6-diaminopimelate + D-Alanyl-D-alanine <=> ADP + Orthophosphate + UDP-N-acetylmuramoyl-L-alanyl-D-glutamyl-6-carboxy-L-lysyl-D-alanyl-D-alanine (R04617, EC 6.3.2.10). Catalysed by UDP-N-acetylmuramoyl-tripeptide--D-alanyl-D-alanine ligase: M3M39_07270.
  UDP-N-acetylmuramoyl-L-alanyl-D-glutamyl-6-carboxy-L-lysyl-D-alanyl-D-alanine <=> Undecaprenyl-diphospho-N-acetylmuramoyl-L-alanyl-D-glutamyl-meso-2,6-diaminopimeloyl-D-alanyl-D-alanine. UDP-N-acetylmuramoyl-L-alanyl-D-glutamyl-6-carboxy-L-lysyl-D-alanyl-D-alanine + di-trans,poly-cis-Undecaprenyl phosphate <=> UMP + Undecaprenyl-diphospho-N-acetylmuramoyl-L-alanyl-D-glutamyl-meso-2,6-diaminopimeloyl-D-alanyl-D-alanine (R05630, EC 2.7.8.13). Catalysed by phospho-N-acetylmuramoyl-pentapeptide-transferase: mraY (M3M39_03795).
  Undecaprenyl-diphospho-N-acetylmuramoyl-L-alanyl-D-glutamyl-meso-2,6-diaminopimeloyl-D-alanyl-D-alanine <=> Undecaprenyl-diphospho-N-acetylmuramoyl-(N-acetylglucosamine)-L-alanyl-D-glutamyl-meso-2,6-diaminopimeloyl-D-alanyl-D-alanine. Undecaprenyl-diphospho-N-acetylmuramoyl-L-alanyl-D-glutamyl-meso-2,6-diaminopimeloyl-D-alanyl-D-alanine + UDP-N-acetyl-alpha-D-glucosamine <=> Undecaprenyl-diphospho-N-acetylmuramoyl-(N-acetylglucosamine)-L-alanyl-D-glutamyl-meso-2,6-diaminopimeloyl-D-alanyl-D-alanine + UDP (R05032, EC 2.4.1.227). Catalysed by UDP-N-acetylglucosamine--N-acetylmuramyl-(pentapeptide) pyrophosphoryl-undecaprenol N-acetylglucosamine transferase: murG (M3M39_03805).
  Sucrose <=> D-Glucose + D-Fructose. Sucrose + H2O <=> D-Fructose + D-Glucose (R00801, EC 3.2.1.20, 3.2.1.26). Catalysed by alpha-glucosidase: M3M39_00935; beta-fructofuranosidase: M3M39_00860.
  Sucrose <=> D-Fructose. Sucrose + Dextran <=> D-Fructose + Dextran (R02120, EC 2.4.1.5). Catalysed by dextransucrase: M3M39_04780.
  3-Hydroxyanthranilate <=> Cinnavalininate. 2 3-Hydroxyanthranilate + 4 Oxygen <=> Cinnavalininate + 2 Superoxide + 2 Hydrogen peroxide + 2 H+ (R02670, EC 1.11.1.6). Catalysed by catalase: M3M39_01055.
  Nicotinate D-ribonucleotide <=> Nicotinate. Nicotinate D-ribonucleotide + Diphosphate + ADP + Orthophosphate <=> Nicotinate + 5-Phospho-alpha-D-ribose 1-diphosphate + ATP + H2O + H+ (R01724, EC 6.3.4.21). Catalysed by nicotinate phosphoribosyltransferase: M3M39_07130.
  NAD+ <=> NADP+. ATP + NAD+ <=> ADP + NADP+ (R00104, EC 2.7.1.23). Catalysed by NAD+ kinase: M3M39_03740.
  NAD+ <=> Nicotinamide. NAD+ + Histone N6-acetyl-L-lysine + H2O <=> Nicotinamide + Histone-L-lysine + O-Acetyl-ADP-ribose + H+ (R10633, EC 2.3.1.286). Catalysed by NAD-dependent protein deacetylase/lipoamidase: M3M39_07385.
  NAD+ <=> Nicotinamide. NAD+ + Protein N6-acetyl-L-lysine + H2O <=> Nicotinamide + Protein lysine + O-Acetyl-ADP-ribose + H+ (R10634, EC 2.3.1.286). Catalysed by NAD-dependent protein deacetylase/lipoamidase: M3M39_07385.
  dGDP <=> dGTP. dGTP + Pyruvate <=> dGDP + Phosphoenolpyruvate (R01858, EC 2.7.1.40). Catalysed by pyruvate kinase: pyk.
  dGDP <=> dGMP. ATP + dGMP <=> ADP + dGDP (R02090, EC 2.7.4.8). Catalysed by guanylate kinase: M3M39_02655, gmk.
  dCDP <=> dCMP. ATP + dCMP <=> ADP + dCDP (R01665, EC 2.7.4.25). Catalysed by CMP/dCMP kinase: cmk.
  L-Alanine <=> D-Alanine (R00401, EC 5.1.1.1). Catalysed by alanine racemase: alr (M3M39_07260).
  L-Citrulline <=> L-Arginine. L-Arginine + H2O <=> L-Citrulline + Ammonia (R00552, EC 3.5.3.6). Catalysed by arginine deiminase: M3M39_03510.
  Indole <=> L-Tryptophan. L-Serine + Indole <=> L-Tryptophan + H2O (R00674, EC 4.2.1.20). Catalysed by tryptophan synthase alpha chain: trpA; tryptophan synthase beta chain: trpB.
  D-Glucono-1,5-lactone <=> beta-D-Glucose. beta-D-Glucose + NAD+ <=> D-Glucono-1,5-lactone + NADH + H+ (R01520, EC 1.1.1.47). Catalysed by glucose 1-dehydrogenase: M3M39_00740.
  D-Glucono-1,5-lactone <=> beta-D-Glucose. beta-D-Glucose + NADP+ <=> D-Glucono-1,5-lactone + NADPH + H+ (R01521, EC 1.1.1.47). Catalysed by glucose 1-dehydrogenase: M3M39_00740.
  D-Gluconic acid <=> 6-Phospho-D-gluconate. ATP + D-Gluconic acid <=> ADP + 6-Phospho-D-gluconate (R01737, EC 2.7.1.12). Catalysed by gluconokinase: gntK (M3M39_03380).
  Thiamine <=> 5-(2-Hydroxyethyl)-4-methylthiazole + 4-Amino-5-hydroxymethyl-2-methylpyrimidine. Thiamine + H2O <=> 4-Amino-5-hydroxymethyl-2-methylpyrimidine + 5-(2-Hydroxyethyl)-4-methylthiazole + H+ (R02133, EC 3.5.99.2). Catalysed by thiaminase (transcriptional activator TenA): M3M39_00580.
  4-Amino-5-aminomethyl-2-methylpyrimidine <=> 4-Amino-5-hydroxymethyl-2-methylpyrimidine. 4-Amino-5-aminomethyl-2-methylpyrimidine + H2O <=> 4-Amino-5-hydroxymethyl-2-methylpyrimidine + Ammonia (R09993, EC 3.5.99.2). Catalysed by thiaminase (transcriptional activator TenA): M3M39_00580.
  Thymidine <=> dTMP. ATP + Thymidine <=> ADP + dTMP (R01567, EC 2.7.1.21). Catalysed by thymidine kinase: M3M39_06310.
  Biotin <=> Biotinyl-5'-AMP. ATP + Biotin <=> Diphosphate + Biotinyl-5'-AMP (R01074, EC 6.3.4.15). Catalysed by BirA family transcriptional regulator, biotin operon repressor / biotin---[acetyl-CoA-carboxylase] ligase: M3M39_00340.
  Biotinyl-5'-AMP <=> Holo-[carboxylase]. Biotinyl-5'-AMP + Apo-[carboxylase] <=> AMP + Holo-[carboxylase] (R05145, EC 6.3.4.15). Catalysed by BirA family transcriptional regulator, biotin operon repressor / biotin---[acetyl-CoA-carboxylase] ligase: M3M39_00340.
  Maltose <=> D-Glucose. Maltose + H2O <=> 2 D-Glucose (R00028, EC 3.2.1.20). Catalysed by alpha-glucosidase: M3M39_00935.
  Tetrahydrobiopterin <=> 7,8-Dihydrobiopterin. Tetrahydrobiopterin + NADP+ <=> 7,8-Dihydrobiopterin + NADPH + H+ (R11765, EC 1.5.1.3). Catalysed by dihydrofolate reductase: M3M39_04665.
  2-Hydroxyhepta-2,4-dienedioate <=> 2,4-Dihydroxyhept-2-enedioate. 2-Hydroxyhepta-2,4-dienedioate + H2O <=> 2,4-Dihydroxyhept-2-enedioate (R06897, EC 4.2.1.-). Catalysed by 2-oxo-hept-3-ene-1,7-dioate hydratase: M3M39_06550.
  2-Oxohept-3-enedioate <=> 2,4-Dihydroxyhept-2-enedioate. 2-Oxohept-3-enedioate + H2O <=> 2,4-Dihydroxyhept-2-enedioate (R04132, EC 4.2.1.-). Catalysed by 2-oxo-hept-3-ene-1,7-dioate hydratase: M3M39_06550.
  L-Ribulose 5-phosphate <=> L-Ribulose. ATP + L-Ribulose <=> ADP + L-Ribulose 5-phosphate (R02439, EC 2.7.1.16). Catalysed by ribulokinase: M3M39_02250.
  Propanoate <=> Propanoyl phosphate. ATP + Propanoate <=> ADP + Propanoyl phosphate (R01353, EC 2.7.2.1). Catalysed by acetate kinase: M3M39_05900.
  Putrescine <=> N-Acetylputrescine. Acetyl-CoA + Putrescine <=> CoA + N-Acetylputrescine (R01154, EC 2.3.1.57). Catalysed by diamine N-acetyltransferase: M3M39_02115.
  3,4-Dihydroxymandelaldehyde <=> 3,4-Dihydroxyphenylethyleneglycol. 3,4-Dihydroxyphenylethyleneglycol + NAD+ <=> 3,4-Dihydroxymandelaldehyde + NADH + H+ (R04880, EC 1.1.1.1). Catalysed by acetaldehyde dehydrogenase / alcohol dehydrogenase: adhE; alcohol dehydrogenase, propanol-preferring: adhP.
  Creatinine <=> N-Methylhydantoin. Creatinine + H2O <=> N-Methylhydantoin + Ammonia (R02922, EC 3.5.4.21). Catalysed by cytosine/creatinine deaminase: codA.
  3'-Phosphoadenylyl sulfate <=> Adenylyl sulfate. 3'-Phosphoadenylyl sulfate + H2O <=> Adenylyl sulfate + Orthophosphate (R00508, EC 3.1.3.7). Catalysed by bifunctional oligoribonuclease and PAP phosphatase NrnA: M3M39_06045.
  UDP-L-arabinose <=> UDP-L-arabinofuranose (R09009, EC 5.4.99.9). Catalysed by UDP-galactopyranose mutase: glf.
  Raffinose <=> Melibiose. Raffinose + H2O <=> Melibiose + D-Fructose (R02410, EC 3.2.1.26). Catalysed by beta-fructofuranosidase: M3M39_00860.
  Stachyose <=> D-Gal alpha 1->6D-Gal alpha 1->6D-Glucose. Stachyose + H2O <=> D-Gal alpha 1->6D-Gal alpha 1->6D-Glucose + D-Fructose (R03635, EC 3.2.1.26). Catalysed by beta-fructofuranosidase: M3M39_00860.
  sn-Glycerol 3-phosphate <=> Glycerone phosphate. sn-Glycerol 3-phosphate + NAD+ <=> Glycerone phosphate + NADH + H+ (R00842, EC 1.1.1.94). Catalysed by glycerol-3-phosphate dehydrogenase (NAD(P)+): M3M39_06785.
  sn-Glycerol 3-phosphate <=> Glycerone phosphate. sn-Glycerol 3-phosphate + NADP+ <=> Glycerone phosphate + NADPH + H+ (R00844, EC 1.1.1.94). Catalysed by glycerol-3-phosphate dehydrogenase (NAD(P)+): M3M39_06785.
  sn-Glycerol 3-phosphate <=> Glycerol. ATP + Glycerol <=> ADP + sn-Glycerol 3-phosphate (R00847, EC 2.7.1.30). Catalysed by glycerol kinase: glpK (M3M39_05235).
  sn-Glycerol 3-phosphate <=> 1-Acyl-sn-glycerol 3-phosphate. Acyl phosphate + sn-Glycerol 3-phosphate <=> 1-Acyl-sn-glycerol 3-phosphate + Orthophosphate (R12241, EC 2.3.1.275). Catalysed by acyl phosphate:glycerol-3-phosphate acyltransferase: plsY (M3M39_04710).
  1,2-Diacyl-sn-glycerol <=> Phosphatidate. ATP + 1,2-Diacyl-sn-glycerol <=> ADP + Phosphatidate (R02240, EC 2.7.1.107). Catalysed by diacylglycerol kinase (ATP): M3M39_03240.
  Diglucosyldiacylglycerol <=> Glycerophosphoglycoglycerolipid. Phosphatidylglycerol + Diglucosyldiacylglycerol <=> 1,2-Diacyl-sn-glycerol + Glycerophosphoglycoglycerolipid (R05081, EC 2.7.8.20). Catalysed by lipoteichoic acid synthase: M3M39_02195, M3M39_03585.
  1,2-Diacyl-sn-glycerol <=> 1,2-Diacyl-3-alpha-D-glucosyl-sn-glycerol. UDP-glucose + 1,2-Diacyl-sn-glycerol <=> UDP + 1,2-Diacyl-3-alpha-D-glucosyl-sn-glycerol (R10850, EC 2.4.1.337). Catalysed by 1,2-diacylglycerol 3-alpha-glucosyltransferase: M3M39_03570.
  alpha-Kojibiosyldiacylglycerol <=> Glycerophosphoglycoglycerolipid. Phosphatidylglycerol + alpha-Kojibiosyldiacylglycerol <=> 1,2-Diacyl-sn-glycerol + Glycerophosphoglycoglycerolipid (R10849, EC 2.7.8.20). Catalysed by lipoteichoic acid synthase: M3M39_02195, M3M39_03585.
  CDP-diacylglycerol <=> Phosphatidylglycerophosphate. CDP-diacylglycerol + sn-Glycerol 3-phosphate <=> CMP + Phosphatidylglycerophosphate (R01801, EC 2.7.8.5). Catalysed by CDP-diacylglycerol---glycerol-3-phosphate 3-phosphatidyltransferase: pgsA (M3M39_06095).
  Cardiolipin <=> Phosphatidylglycerol. 2 Phosphatidylglycerol <=> Cardiolipin + Glycerol (R07390, EC 2.7.8.-). Catalysed by cardiolipin synthase A/B: cls (M3M39_01390).
  D-Glucose 6-phosphate <=> D-Glucose. ATP + D-Glucose <=> ADP + D-Glucose 6-phosphate (R00299, EC 2.7.1.2). Catalysed by glucokinase: M3M39_05465.
  D-Glucose 6-phosphate <=> D-Fructose 6-phosphate (R00771, EC 5.3.1.9). Catalysed by glucose-6-phosphate isomerase: M3M39_06480.
  Cys-Gly <=> Glycine + L-Cysteine. Cys-Gly + H2O <=> L-Cysteine + Glycine (R00899, EC 3.4.11.2). Catalysed by aminopeptidase N: M3M39_01140.
  R-S-Cysteinylglycine <=> S-Substituted L-cysteine. R-S-Cysteinylglycine + H2O <=> S-Substituted L-cysteine + Glycine (R04951, EC 3.4.11.2). Catalysed by aminopeptidase N: M3M39_01140.
  Glutathione disulfide <=> Glutathione. 2 Glutathione + NADP+ <=> Glutathione disulfide + NADPH + H+ (R00115, EC 1.8.1.7). Catalysed by glutathione reductase (NADPH): M3M39_01825.
  Glutathione disulfide <=> Glutathione. Hydrogen peroxide + 2 Glutathione <=> Glutathione disulfide + 2 H2O (R00274, EC 1.11.1.9). Catalysed by glutathione peroxidase: M3M39_03260.
  Peptide <=> L-Proline. Peptide + H2O <=> L-Proline + Peptide (R00135, EC 3.4.11.5). Catalysed by proline iminopeptidase: M3M39_02645.
  L-Asparagine <=> L-Aspartate. L-Asparagine + H2O <=> L-Aspartate + Ammonia (R00485, EC 3.5.1.1). Catalysed by L-asparaginase: M3M39_02480.
  L-Asparagine <=> L-Aspartate. ATP + L-Aspartate + L-Glutamine + H2O <=> AMP + Diphosphate + L-Asparagine + L-Glutamate (R00578, EC 6.3.5.4). Catalysed by asparagine synthase (glutamine-hydrolysing): asnB (M3M39_02600).
  ITP <=> IMP. ITP + H2O <=> IMP + Diphosphate (R00720, EC 3.6.1.66). Catalysed by XTP/dITP diphosphohydrolase: M3M39_05970.
  Ethanol <=> Acetaldehyde. Ethanol + NAD+ <=> Acetaldehyde + NADH + H+ (R00754, EC 1.1.1.1). Catalysed by acetaldehyde dehydrogenase / alcohol dehydrogenase: adhE; alcohol dehydrogenase, propanol-preferring: adhP.
  D-Ribose <=> D-Ribose 5-phosphate. ATP + D-Ribose <=> ADP + D-Ribose 5-phosphate (R01051, EC 2.7.1.15). Catalysed by ribokinase: rbsK (M3M39_02345).
  ADP-ribose <=> D-Ribose 5-phosphate. ADP-ribose + H2O <=> AMP + D-Ribose 5-phosphate (R01054, EC 3.6.1.13, 3.6.1.-). Catalysed by ADP-ribose diphosphatase: M3M39_03855.
  Butanal <=> Butanoyl-CoA. Butanal + CoA + NAD+ <=> Butanoyl-CoA + NADH + H+ (R01172, EC 1.2.1.10). Catalysed by acetaldehyde dehydrogenase / alcohol dehydrogenase: adhE.
  Acyl-[acyl-carrier protein] <=> trans-2,3-Dehydroacyl-[acyl-carrier protein]. Acyl-[acyl-carrier protein] + NADP+ <=> trans-2,3-Dehydroacyl-[acyl-carrier protein] + NADPH + H+ (R01404, EC 1.3.1.10). Catalysed by enoyl-[acyl-carrier protein] reductase I: fabI.
  5-Methylcytosine <=> Thymine. 5-Methylcytosine + H2O <=> Thymine + Ammonia (R01411, EC 3.5.4.1). Catalysed by cytosine/creatinine deaminase: codA.
  Nicotinamide D-ribonucleotide <=> NAD+. ATP + Nicotinamide D-ribonucleotide <=> Diphosphate + NAD+ (R00137, EC 2.7.7.18). Catalysed by nicotinate-nucleotide adenylyltransferase: M3M39_05575.
  Deoxyuridine <=> dUMP. ATP + Deoxyuridine <=> ADP + dUMP (R02099, EC 2.7.1.21). Catalysed by thymidine kinase: M3M39_06310.
  beta-D-Fructose 6-phosphate <=> alpha-D-Glucose 6-phosphate. alpha-D-Glucose 6-phosphate <=> beta-D-Fructose 6-phosphate (R02740, EC 5.3.1.9). Catalysed by glucose-6-phosphate isomerase: M3M39_06480.
  2-Deoxy-D-ribose 5-phosphate <=> Deoxyribose. 2-Deoxy-D-ribose 5-phosphate + ADP <=> Deoxyribose + ATP (R02750, EC 2.7.1.15). Catalysed by ribokinase: rbsK.
  3-Oxoacyl-[acyl-carrier protein] <=> (3R)-3-Hydroxyacyl-[acyl-carrier protein]. (3R)-3-Hydroxyacyl-[acyl-carrier protein] + NADP+ <=> 3-Oxoacyl-[acyl-carrier protein] + NADPH + H+ (R02767, EC 1.1.1.100). Catalysed by 3-oxoacyl-[acyl-carrier protein] reductase: fabG.
  (3R)-3-Hydroxyacyl-[acyl-carrier protein] <=> trans-2,3-Dehydroacyl-[acyl-carrier protein]. (3R)-3-Hydroxyacyl-[acyl-carrier protein] <=> trans-2,3-Dehydroacyl-[acyl-carrier protein] + H2O (R10208, EC 4.2.1.59). Catalysed by 3-hydroxyacyl-[acyl-carrier-protein] dehydratase: M3M39_00365, fabZ.
  UDP-N-acetylmuramoyl-L-alanine <=> UDP-N-acetylmuramoyl-L-alanyl-D-glutamate. ATP + UDP-N-acetylmuramoyl-L-alanine + D-Glutamate <=> ADP + Orthophosphate + UDP-N-acetylmuramoyl-L-alanyl-D-glutamate (R02783, EC 6.3.2.9). Catalysed by UDP-N-acetylmuramoylalanine--D-glutamate ligase: murD (M3M39_03800).
  UDP-N-acetylmuramoyl-L-alanyl-gamma-D-glutamyl-L-lysine <=> UDPMurNAc(oyl-L-Ala-D-gamma-Glu-L-Lys-D-Ala-D-Ala). ATP + UDP-N-acetylmuramoyl-L-alanyl-gamma-D-glutamyl-L-lysine + D-Alanyl-D-alanine <=> ADP + Orthophosphate + UDPMurNAc(oyl-L-Ala-D-gamma-Glu-L-Lys-D-Ala-D-Ala) (R04573, EC 6.3.2.10). Catalysed by UDP-N-acetylmuramoyl-tripeptide--D-alanyl-D-alanine ligase: M3M39_07270.
  UDPMurNAc(oyl-L-Ala-D-gamma-Glu-L-Lys-D-Ala-D-Ala) <=> MurAc(oyl-L-Ala-D-gamma-Glu-L-Lys-D-Ala-D-Ala)-diphospho-undecaprenol. UDPMurNAc(oyl-L-Ala-D-gamma-Glu-L-Lys-D-Ala-D-Ala) + di-trans,poly-cis-Undecaprenyl phosphate <=> UMP + MurAc(oyl-L-Ala-D-gamma-Glu-L-Lys-D-Ala-D-Ala)-diphospho-undecaprenol (R05629, EC 2.7.8.13). Catalysed by phospho-N-acetylmuramoyl-pentapeptide-transferase: mraY.
  MurAc(oyl-L-Ala-D-gamma-Glu-L-Lys-D-Ala-D-Ala)-diphospho-undecaprenol <=> Undecaprenyl-diphospho-N-acetylmuramoyl-(N-acetylglucosamine)-L-alanyl-gamma-D-glutamyl-L-lysyl-D-alanyl-D-alanine. MurAc(oyl-L-Ala-D-gamma-Glu-L-Lys-D-Ala-D-Ala)-diphospho-undecaprenol + UDP-N-acetyl-alpha-D-glucosamine <=> Undecaprenyl-diphospho-N-acetylmuramoyl-(N-acetylglucosamine)-L-alanyl-gamma-D-glutamyl-L-lysyl-D-alanyl-D-alanine + UDP (R05662, EC 2.4.1.227). Catalysed by UDP-N-acetylglucosamine--N-acetylmuramyl-(pentapeptide) pyrophosphoryl-undecaprenol N-acetylglucosamine transferase: murG.
  Undecaprenyl-diphospho-N-acetylmuramoyl-(N-acetylglucosamine)-L-alanyl-gamma-D-glutamyl-L-lysyl-D-alanyl-D-alanine <=> Undecaprenyl-diphospho-N-acetylmuramoyl-(N-acetylglucosamine)-L-alanyl-D-isoglutaminyl-L-lysyl-D-alanyl-D-alanine. ATP + Undecaprenyl-diphospho-N-acetylmuramoyl-(N-acetylglucosamine)-L-alanyl-gamma-D-glutamyl-L-lysyl-D-alanyl-D-alanine + Ammonia <=> ADP + Orthophosphate + Undecaprenyl-diphospho-N-acetylmuramoyl-(N-acetylglucosamine)-L-alanyl-D-isoglutaminyl-L-lysyl-D-alanyl-D-alanine (R05030, EC 6.3.5.13). Catalysed by lipid II isoglutaminyl synthase (glutamine-hydrolysing): M3M39_06320; lipid II isoglutaminyl synthase (glutamine-hydrolysing): M3M39_06315.
  XTP <=> Xanthosine 5'-phosphate. XTP + H2O <=> Xanthosine 5'-phosphate + Diphosphate (R02720, EC 3.6.1.66). Catalysed by XTP/dITP diphosphohydrolase: M3M39_05970.
  Pantetheine <=> Pantetheine 4'-phosphate. ATP + Pantetheine <=> ADP + Pantetheine 4'-phosphate (R02971, EC 2.7.1.33). Catalysed by type I pantothenate kinase: coaA.
  3-Mercaptolactate <=> Mercaptopyruvate. 3-Mercaptolactate + NAD+ <=> Mercaptopyruvate + NADH + H+ (R03104, EC 1.1.1.27). Catalysed by L-lactate dehydrogenase: M3M39_02890, M3M39_06990.
  UDP-N-acetylmuramoyl-L-alanine <=> UDP-N-acetylmuramate. ATP + UDP-N-acetylmuramate + L-Alanine <=> ADP + Orthophosphate + UDP-N-acetylmuramoyl-L-alanine (R03193, EC 6.3.2.8). Catalysed by UDP-N-acetylmuramate--alanine ligase: murC (M3M39_05645).
  2',3'-Cyclic AMP <=> 3'-AMP. 2',3'-Cyclic AMP + H2O <=> 3'-AMP (R03537, EC 3.1.4.16). Catalysed by 2',3'-cyclic-nucleotide 2'-phosphodiesterase / 3'-nucleotidase: M3M39_02155; 2',3'-cyclic-nucleotide 2'-phosphodiesterase: M3M39_06080.
  3'-AMP <=> Adenosine. 3'-AMP + H2O <=> Adenosine + Orthophosphate (R01562, EC 3.1.3.6). Catalysed by 2',3'-cyclic-nucleotide 2'-phosphodiesterase / 3'-nucleotidase: M3M39_02155.
  2',3'-Cyclic UMP <=> 3'-UMP. 2',3'-Cyclic UMP + H2O <=> 3'-UMP (R03538, EC 3.1.4.16). Catalysed by 2',3'-cyclic-nucleotide 2'-phosphodiesterase / 3'-nucleotidase: M3M39_02155; 2',3'-cyclic-nucleotide 2'-phosphodiesterase: M3M39_06080.
  3'-UMP <=> Uridine. 3'-UMP + H2O <=> Uridine + Orthophosphate (R01877, EC 3.1.3.6). Catalysed by 2',3'-cyclic-nucleotide 2'-phosphodiesterase / 3'-nucleotidase: M3M39_02155.
  Carbamate <=> Carbamoyl phosphate. ATP + Carbamate <=> ADP + Carbamoyl phosphate (R01395, EC 6.3.5.5). Catalysed by carbamoyl-phosphate synthase large subunit: carB, M3M39_05125; carbamoyl-phosphate synthase small subunit: M3M39_01105, M3M39_05130.
  L-Selenocysteine <=> L-Alanine + Hydrogen selenide. L-Selenocysteine + Reduced acceptor <=> Hydrogen selenide + L-Alanine + Acceptor (R03599, EC 4.4.1.16). Catalysed by cysteine desulfurase / selenocysteine lyase: M3M39_01360.
  Phylloquinone <=> Phylloquinol. Phylloquinone + NADH + H+ <=> Phylloquinol + NAD+ (R03816, EC 1.6.5.2). Catalysed by NAD(P)H dehydrogenase (quinone): M3M39_00605.
  Glutaminyl-tRNA <=> L-Glutamyl-tRNA(Gln). Glutaminyl-tRNA + L-Glutamate + Orthophosphate + ADP <=> L-Glutamyl-tRNA(Gln) + L-Glutamine + ATP + H2O (R03905, EC 6.3.5.7). Catalysed by aspartyl-tRNA(Asn)/glutamyl-tRNA(Gln) amidotransferase subunit A: gatA (M3M39_03230); aspartyl-tRNA(Asn)/glutamyl-tRNA(Gln) amidotransferase subunit B: gatB (M3M39_03235); aspartyl-tRNA(Asn)/glutamyl-tRNA(Gln) amidotransferase subunit C: gatC (M3M39_03225).
  L-Glutamyl-tRNA(Gln) <=> L-Glutamate. ATP + L-Glutamate + tRNA(Gln) <=> AMP + Diphosphate + L-Glutamyl-tRNA(Gln) (R03651, EC 6.1.1.24). Catalysed by nondiscriminating glutamyl-tRNA synthetase: gltX.
  2',3'-Cyclic CMP <=> 3'-CMP. 2',3'-Cyclic CMP + H2O <=> 3'-CMP (R03929, EC 3.1.4.16). Catalysed by 2',3'-cyclic-nucleotide 2'-phosphodiesterase / 3'-nucleotidase: M3M39_02155; 2',3'-cyclic-nucleotide 2'-phosphodiesterase: M3M39_06080.
  3'-CMP <=> Cytidine. 3'-CMP + H2O <=> Cytidine + Orthophosphate (R02370, EC 3.1.3.6). Catalysed by 2',3'-cyclic-nucleotide 2'-phosphodiesterase / 3'-nucleotidase: M3M39_02155.
  L-Selenomethionine <=> Selenomethionyl-tRNA(Met). ATP + L-Selenomethionine + tRNA(Met) <=> AMP + Diphosphate + Selenomethionyl-tRNA(Met) (R04773, EC 6.1.1.10). Catalysed by methionyl-tRNA synthetase: metG (M3M39_07375).
  2',3'-Cyclic GMP <=> Guanosine 3'-phosphate. 2',3'-Cyclic GMP + H2O <=> Guanosine 3'-phosphate (R05135, EC 3.1.4.16). Catalysed by 2',3'-cyclic-nucleotide 2'-phosphodiesterase / 3'-nucleotidase: M3M39_02155; 2',3'-cyclic-nucleotide 2'-phosphodiesterase: M3M39_06080.
  Guanosine 3'-phosphate <=> Guanosine. Guanosine 3'-phosphate + H2O <=> Guanosine + Orthophosphate (R02148, EC 3.1.3.6). Catalysed by 2',3'-cyclic-nucleotide 2'-phosphodiesterase / 3'-nucleotidase: M3M39_02155.
  trans-3-Chloroallyl aldehyde <=> trans-3-Chloro-2-propene-1-ol. trans-3-Chloro-2-propene-1-ol + NAD+ <=> trans-3-Chloroallyl aldehyde + NADH + H+ (R05233, EC 1.1.1.1). Catalysed by acetaldehyde dehydrogenase / alcohol dehydrogenase: adhE; alcohol dehydrogenase, propanol-preferring: adhP.
  cis-3-Chloroallyl aldehyde <=> cis-3-Chloro-2-propene-1-ol. cis-3-Chloro-2-propene-1-ol + NAD+ <=> cis-3-Chloroallyl aldehyde + NADH + H+ (R05234, EC 1.1.1.1). Catalysed by acetaldehyde dehydrogenase / alcohol dehydrogenase: adhE; alcohol dehydrogenase, propanol-preferring: adhP.
  (S)-2-Aminobutanoate <=> gamma-L-Glutamyl-L-2-aminobutyrate. ATP + L-Glutamate + (S)-2-Aminobutanoate <=> ADP + Orthophosphate + gamma-L-Glutamyl-L-2-aminobutyrate (R10993, EC 6.3.2.2). Catalysed by glutamate---cysteine ligase: M3M39_05540.
  Acyl-[acyl-carrier protein] <=> Acyl phosphate. Acyl-[acyl-carrier protein] + Orthophosphate <=> Acyl phosphate + Acyl-carrier protein (R12240, EC 2.3.1.274). Catalysed by phosphate acyltransferase: plsX (M3M39_05310).
  Acyl-[acyl-carrier protein] + Malonyl-[acyl-carrier protein] <=> 3-Oxoacyl-[acyl-carrier protein] + CO2 + Acyl-carrier protein (R02768, EC 2.3.1.179). Catalysed by 3-oxoacyl-[acyl-carrier-protein] synthase II: fabF.

Other genes on the map:
  atpB (M3M39_06280): F0F1 ATP synthase subunit [K02108]
  atpF (M3M39_06270): F0F1 ATP synthase subunit [K02109]
  atpE (M3M39_06275): F0F1 ATP synthase subunit [K02110]
  atpA (M3M39_06260): F0F1 ATP synthase subunit alpha [K02111; EC 7.1.2.2, 7.2.2.1]
  atpD (M3M39_06250): F0F1 ATP synthase subunit beta [K02112; EC 7.1.2.2, 7.2.2.1]
  atpH (M3M39_06265): ATP synthase F1 subunit delta [K02113]
  M3M39_06245: F0F1 ATP synthase subunit epsilon [K02114]
  M3M39_06255: F0F1 ATP synthase subunit gamma [K02115]
  M3M39_00690: glycosyltransferase [K02840; EC 2.4.1.-]
  M3M39_01945: NAD(P)/FAD-dependent oxidoreductase [K03885; EC 1.6.5.9]
  M3M39_05190: PBP1A family penicillin-binding protein [K05366; EC 2.4.99.28, 3.4.16.4]
  M3M39_00245: serine hydrolase [K07258; EC 3.4.16.4]
  M3M39_03790: penicillin-binding protein 2 [K08724]
  M3M39_01740: pyridoxal phosphate-dependent aminotransferase [K08969; EC 2.6.1.117]
  M3M39_05710: PBP1A family penicillin-binding protein [K12555; EC 2.4.99.28, 3.4.16.4]
  M3M39_05490: penicillin-binding protein 2 [K21465]

Modules complete in this genome:
  Tryptophan biosynthesis, chorismate => tryptophan (M00023)
  C10-C20 isoprenoid biosynthesis, bacteria (M00364)
  C1-unit interconversion, prokaryotes (M00140)
  Glycolysis, core module involving three-carbon compounds (M00002)
  PRPP biosynthesis, ribose-5P => PRPP (M00005)
  Pentose phosphate pathway, oxidative phase, glucose-6P => ribulose-5P (M00006)
  Threonine biosynthesis, aspartate => homoserine => threonine (M00018)
  Coenzyme A biosynthesis, pantothenate => CoA (M00120)
  UDP-Glc biosynthesis, Glc => UDP-Glc (M00549)
  F-type ATPase, prokaryotes and chloroplasts (M00157)
  Phosphate acetyltransferase-acetate kinase pathway, acetyl-CoA => acetate (M00579)
  Pentose phosphate pathway, archaea, fructose-6P => ribose-5P (M00580)
  Leucine biosynthesis, 2-oxoisovalerate => 2-oxoisocaproate (M00432)
  Fatty acid biosynthesis, initiation (M00082)
  Fatty acid biosynthesis, elongation (M00083)
  UDP-GlcNAc biosynthesis, prokaryotes, Fru-6P => UDP-GlcNAc (M00909)
  Thiamine salvage pathway, HMP/HET => TMP (M00899)
  UDP-MurNAc biosynthesis, Fru-6P => UDP-MurNAc (M00995)
  UDP-Galf biosynthesis, UDP-Glc => UDP-Galf (M01004)

Related pathways:
  Glycolysis / Gluconeogenesis; Pentose phosphate pathway; Pentose and glucuronate interconversions; Fructose and mannose metabolism; Galactose metabolism; Fatty acid biosynthesis; Fatty acid degradation; Ubiquinone and other terpenoid-quinone biosynthesis; Oxidative phosphorylation; Arginine biosynthesis; Purine metabolism; Pyrimidine metabolism; Alanine, aspartate and glutamate metabolism; Glycine, serine and threonine metabolism; Monobactam biosynthesis; Cysteine and methionine metabolism; Valine, leucine and isoleucine degradation; Valine, leucine and isoleucine biosynthesis; Lysine biosynthesis; Arginine and proline metabolism; Tyrosine metabolism; Tryptophan metabolism; Phenylalanine, tyrosine and tryptophan biosynthesis; Taurine and hypotaurine metabolism; Selenocompound metabolism; Cyanoamino acid metabolism; D-Amino acid metabolism; Glutathione metabolism; Starch and sucrose metabolism; Amino sugar and nucleotide sugar metabolism; Streptomycin biosynthesis; O-Antigen nucleotide sugar biosynthesis; Peptidoglycan biosynthesis; Teichoic acid biosynthesis; Glycerolipid metabolism; Glycerophospholipid metabolism; Pyruvate metabolism; Chloroalkane and chloroalkene degradation; Naphthalene degradation; Glyoxylate and dicarboxylate metabolism; Propanoate metabolism; Butanoate metabolism; C5-Branched dibasic acid metabolism; One carbon pool by folate; Methane metabolism; Carbon fixation by Calvin cycle; Other carbon fixation pathways; Thiamine metabolism; Riboflavin metabolism; Nicotinate and nicotinamide metabolism; Pantothenate and CoA biosynthesis; Biotin metabolism; Folate biosynthesis; Terpenoid backbone biosynthesis
